Citric acid cycle in Acinetobacter baumannii AB 2007 16 27 01
Subsystem of AGORA2 Acinetobacter baumannii AB 2007 16 27 01, a genome-scale metabolic model of Acinetobacter baumannii AB 2007 16 27 01, version 2.01. It holds 19 reactions and 22 genes.

- Flavin adenine dinucleotide reduced + Ubiquinone-8 <-> Flavin adenine dinucleotide oxidized + Ubiquinol-8 in the cytosol. succinate dehyrdogenase (EC 1.3.99.1), encoded by (B750_RS0109940 and B750_RS0109945) or B750_RS0109955 or B750_RS0109950.
- 3-Carboxy-1-hydroxypropyl-ThPP + lipoamide <-> S-Succinyldihydrolipoamide + Thiamine diphosphate in the cytosol. 3-Carboxy-1-hydroxypropyl-ThPP:lipoamide (EC 1.2.4.2), encoded by 1221254.3.1930_13.peg or 1221254.3.1931_12.peg or 1221254.3.1932_11.peg.
- 2-Oxoglutarate + proton + Thiamine diphosphate -> 3-Carboxy-1-hydroxypropyl-ThPP + Carbon dioxide in the cytosol. 2-oxoglutarate dehydrogenase (EC 1.2.4.2), encoded by 1221254.3.1930_13.peg or 1221254.3.1931_12.peg or 1221254.3.1932_11.peg.
- Citrate <-> cis-Aconitate + Water in the cytosol. aconitase (half-reaction A, Citrate hydro-lyase) (EC 4.2.1.3), encoded by B750_RS0102820 or (B750_RS0113110 and B750_RS0102820).
- cis-Aconitate + Water <-> Isocitrate in the cytosol. aconitase (half-reaction B, Isocitrate hydro-lyase) (EC 4.2.1.3), encoded by B750_RS0102820 or (B750_RS0113110 and B750_RS0102820).
- Isocitrate + Nicotinamide adenine dinucleotide phosphate -> 2-Oxoglutarate + Carbon dioxide + Nicotinamide adenine dinucleotide phosphate - reduced in the cytosol. Isocitrate Dehydrogenase (NADP) (EC 1.1.1.42), encoded by 1221254.3.3020_10.peg or 1221254.3.3020_10.peg or 1221254.3.3022_7.peg.
- Isocitrate -> glyoxylate + Succinate in the cytosol. Isocitrate lyase (EC 4.1.3.1), encoded by 1221254.3.27_41.peg.
- Flavin adenine dinucleotide oxidized + Succinate -> Flavin adenine dinucleotide reduced + Fumarate in the cytosol. succinate dehydrogenase, no gene assigned.
- Fumarate + Ubiquinol-8 -> Ubiquinone-8 + Succinate in the cytosol. fumarate reductase (EC 1.3.99.1), no gene assigned.
- Ubiquinone-8 + Succinate -> Fumarate + Ubiquinol-8 in the cytosol. succinate dehydrogenase (irreversible) (EC 1.3.5.2), encoded by 1221254.3.1936_33.peg or 1221254.3.1937_29.peg.
- Fumarate + Water <-> L-malate in the cytosol. Fumarase (EC 4.2.1.2), encoded by 1221254.3.1588_36.peg or 1221254.3.2634_34.peg.
- Flavin adenine dinucleotide oxidized + L-malate -> Flavin adenine dinucleotide reduced + Oxaloacetate in the cytosol. (S)-Malate:FAD oxidoreductase, irreversible, encoded by B750_RS0100565.
- Acetyl-CoA + Water + Oxaloacetate -> Citrate + Coenzyme A + proton in the cytosol. citrate synthase (EC 2.3.3.1, 2.3.3.16, 2.3.3.3), no gene assigned.
- Citrate + Coenzyme A + proton <-> Acetyl-CoA + Water + Oxaloacetate in the cytosol. Oxaloacetate synthase, reversible (EC 2.3.3.1, 2.3.3.3, 4.1.3.7), encoded by 1221254.3.1938.peg.
- L-malate + Nicotinamide adenine dinucleotide <-> proton + Nicotinamide adenine dinucleotide - reduced + Oxaloacetate in the cytosol. Malate Dehydrogenase (EC 1.1.1.299, 1.1.1.37), encoded by 1221254.3.1305_38.peg.
- L-malate + Nicotinamide adenine dinucleotide -> Carbon dioxide + Nicotinamide adenine dinucleotide - reduced + Pyruvate in the cytosol. malic enzyme (NAD) (EC 1.1.1.38), encoded by B750_RS0105065.
- Menaquinone 8 + Succinate -> Fumarate + Menaquinol 8 in the cytosol. succinate dehydrogenase (irreversible) (menaquinone8), encoded by 1221254.3.1936_33.peg or 1221254.3.1937_29.peg.
- ATP + Coenzyme A + Succinate <-> ADP + hydrogenphosphate + Succinyl-CoA in the cytosol. succinyl-CoA synthetase (ADP-forming) (EC 6.2.1.5), encoded by 1221254.3.1928_20.peg or 1221254.3.1929_21.peg.
- dihydrolipoamide + Succinyl-CoA -> S-Succinyldihydrolipoamide + Coenzyme A in the cytosol. succinyl-CoA:enzyme N6-(dihydrolipoyl)lysine S-succinyltransferase, irreversible, encoded by 1221254.3.1930_13.peg or 1221254.3.1931_12.peg or 1221254.3.1932_11.peg.

Genes: 1221254.3.1930_13.peg, 1221254.3.1931_12.peg, 1221254.3.1932_11.peg, B750_RS0102820, B750_RS0113110, 1221254.3.1588_36.peg, 1221254.3.2634_34.peg, 1221254.3.3020_10.peg, 1221254.3.3022_7.peg, 1221254.3.27_41.peg, B750_RS0100565, 1221254.3.1305_38.peg, B750_RS0105065, 1221254.3.1938.peg, B750_RS0109940, B750_RS0109945, B750_RS0109955, B750_RS0109950, 1221254.3.1936_33.peg, 1221254.3.1937_29.peg, 1221254.3.1928_20.peg, 1221254.3.1929_21.peg